Pseudomonas_aeruginosa_H27930_SEED_model (liaochen1988/Source_code_for_Pseudomonas_Metabolomics_Paper): Pyruvate metabolism
Organism: Pseudomonas aeruginosa
15 reactions and 18 genes.
The model file names no subsystems; reactions are grouped by the subsystem or pathway that their identifiers have in BiGG, VMH, KEGG or MetaCyc, so a group may be only a fragment of its pathway.

- H2O + NAD + L-Lactaldehyde ⇌ NADH + 2 H+ + L-Lactate in the cytosol_0. (S)-lactaldehyde:NAD+ oxidoreductase (EC 1.2.1.-, 1.2.1.21, 1.2.1.22), encoded by fig|287.6617.peg.4272.
- 2 Cytochrome c3+ + L-Lactate ⇌ Pyruvate + 2 H+ + 2 Cytochrome c2+ in the cytosol_0. (S)-Lactate:ferricytochrome-c 2-oxidoreductase (EC 1.1.2.3), encoded by fig|287.6617.peg.5317 or fig|287.6617.peg.2766.
- 2 Cytochrome c3+ + D-Lactate ⇌ Pyruvate + 2 H+ + 2 Cytochrome c2+ in the cytosol_0. Lactate ferricytochrome c 2 oxidoreductase (EC 1.1.2.4), encoded by fig|287.6617.peg.4367.
- H2O + NAD + 2-Oxopropanal ⇌ NADH + Pyruvate + 2 H+ in the cytosol_0. Pyruvaldehyde:NAD+ oxidoreductase (EC 1.2.1.22, 1.2.1.23, 1.2.1.3), encoded by fig|287.6617.peg.2969 or fig|287.6617.peg.4031.
- H2O + ATP + Pyruvate → Phosphate + AMP + Phosphoenolpyruvate + 3 H+ in the cytosol_0. ATP:pyruvate,water phosphotransferase (EC 2.7.9.2), encoded by fig|287.6617.peg.3509.
- Phosphate + Oxaloacetate + H+ ⇌ H2O + CO2 + Phosphoenolpyruvate in the cytosol_0. phosphate oxaloacetate carboxy lyase adding phosphatephosphoenolpyruvate forming (EC 4.1.1.31), encoded by fig|287.6617.peg.1361.
- NAD + D-Lactate ⇌ NADH + Pyruvate + H+ in the cytosol_0. Lactate NAD oxidoreductase (EC 1.1.1.28), encoded by fig|287.6617.peg.4367 or fig|287.6617.peg.4367.
- H2O + NAD + D-Lactaldehyde ⇌ NADH + 2 H+ + D-Lactate in the cytosol_0. Lactaldehyde NAD 2 oxidoreductase (EC 1.2.1.23), encoded by fig|287.6617.peg.4031 or fig|287.6617.peg.2969.
- PPi + Acetate ⇌ Phosphate + Acetylphosphate in the cytosol_0. diphosphate acetate phosphotransferase (EC 2.7.2.12), encoded by fig|287.6617.peg.5738.
- H2O + (R)-S-Lactoylglutathione → GSH + H+ + D-Lactate in the cytosol_0. S Lactoylglutathione hydrolase (EC 3.1.2.6), encoded by fig|287.6617.peg.3400.
- (R)-S-Lactoylglutathione ⇌ GSH + 2-Oxopropanal in the cytosol_0. S Lactoylglutathione methylglyoxal lyase isomerizing (EC 4.4.1.5), encoded by fig|287.6617.peg.4625 or fig|287.6617.peg.1533 or fig|287.6617.peg.5673.
- H2O + Acetyl-CoA + Glyoxalate → CoA + H+ + L-Malate in the cytosol_0. acetyl CoA glyoxylate C acetyltransferase thioester hydrolysing carboxymethyl forming (EC 2.3.3.9, 4.1.3.2), encoded by fig|287.6617.peg.519.
- FAD + H+ + L-Malate ⇌ Oxaloacetate + FADH2 in the cytosol_0. (S)-Malate:(acceptor) oxidoreductase (EC 1.1.5.4), encoded by fig|287.6617.peg.5154 or fig|287.6617.peg.1586.
- NAD + L-Malate → NADH + CO2 + Pyruvate in the cytosol_0. S malate NAD oxidoreductase decarboxylating (EC 1.1.1.38, 1.1.1.39), encoded by fig|287.6617.peg.1566.
- NADP + L-Malate → NADPH + CO2 + Pyruvate in the cytosol_0. (S)-Malate:NADP+ oxidoreductase(oxaloacetate-decarboxylating) (EC 1.1.1.40), encoded by fig|287.6617.peg.5608.

Genes: fig|287.6617.peg.5154, fig|287.6617.peg.1586, fig|287.6617.peg.4367, fig|287.6617.peg.2969, fig|287.6617.peg.4031, fig|287.6617.peg.3509, fig|287.6617.peg.1361, fig|287.6617.peg.5317, fig|287.6617.peg.2766, fig|287.6617.peg.4272, fig|287.6617.peg.1566, fig|287.6617.peg.5738, fig|287.6617.peg.5608, fig|287.6617.peg.3400, fig|287.6617.peg.519, fig|287.6617.peg.4625, fig|287.6617.peg.1533, fig|287.6617.peg.5673